# Protein export - Klebsiella variicola DX120E
KEGG pathway kvd03060
Organism: Klebsiella variicola DX120E (Prokaryotes > Bacteria > Enterobacteria > Klebsiella)
Derived from the reference map by orthology, which does not show that the pathway is active here.
Class: Genetic Information Processing > Folding, sorting and degradation

The protein export is the active transport of proteins from the cytoplasm to the exterior of the cell, or to the periplasmic compartment in Gram-negative bacteria. The sec dependent pathway is the general protein export system that transports newly synthesized proteins into or across the cell membrane. The translocation channel is formed from a conserved trimeric membrane protein complex, called the Sec61/SecY complex. The twin-arginine translocation (Tat) pathway is another protein transport system that transports folded proteins in bacteria, archaea, and chloroplasts. Many Tat systems comprise three functionally different membrane proteins, TatA, TatB, and TatC, but TatA and TatE seem to have overlapping functions, with TatA having by far the more important role.

Genes:
KR75_06040: preprotein translocase subunit SecY [K03076]
KR75_09325: preprotein translocase subunit SecE [K03073]
KR75_05465: preprotein translocase subunit SecG [K03075]
KR75_13620: protein-export membrane protein SecD [K03072]
KR75_13625: protein-export membrane protein SecF [K03074]
KR75_13615: preprotein translocase subunit YajC [K03210]
KR75_08105: membrane protein insertase YidC [K03217]
KR75_12295: preprotein translocase subunit SecA [K03070; EC 7.4.2.8]
KR75_07375: protein-export chaperone SecB [K03071]
KR75_12290: SecA regulator SecM [K13301]
KR75_02195: signal recognition particle protein [K03106; EC 3.6.5.4]
ffs (KR75_27690): signal recognition particle sRNA small type [K01983]
KR75_06710: signal recognition particle-docking protein FtsY [K03110]
KR75_26710: arsenical pump-driving ATPase [K01551; EC 7.3.2.7, 7.3.-.-]
KR75_26730: arsenical pump-driving ATPase [K01551; EC 7.3.2.7, 7.3.-.-]
KR75_09195: preprotein translocase subunit TatA [K03116]
KR75_09200: twin arginine-targeting protein translocase TatB [K03117]
KR75_09205: twin arginine-targeting protein translocase TatC [K03118]
tatE (KR75_15235): Sec-independent protein translocase TatE [K03425]
KR75_01985: S26 family signal peptidase [K03100; EC 3.4.21.89]
KR75_11910: signal peptidase II [K03101; EC 3.4.23.36]
